Model Exported from COBRA Toolbox (duartetorreserick/Genome-scale_metabolic_reconstruction): jasmonoyl-L-isoleucine inactivation
Organism: an organism or community that the file does not name
5 reactions.
The model file names no subsystems; reactions are grouped by the subsystem or pathway that their identifiers have in BiGG, VMH, KEGG or MetaCyc, so a group may be only a fragment of its pathway.

- (+)-7-epi-jasmonoyl-L-isoleucine + NADPH + oxygen => NADP+ + (3R, 7S)-12-hydroxyjasmonoyl-isoleucine + H2O in the cytosol. RXN-12421, no gene assigned.
- (3R, 7S)-12-hydroxyjasmonoyl-isoleucine + H2O => cis-12-OHJA + L-isoleucine in the cytosol. RXN-18481, no gene assigned.
- UDP-alpha-D-glucose + cis-12-OHJA => cis-12-hydroxyjasmonate 12-O-β-D-glucoside + UDP + H+ in the cytosol. RXN-18482, no gene assigned.
- (3R, 7S)-12-hydroxyjasmonoyl-isoleucine + NADPH + oxygen => NADP+ + (3R, 7S)-12CHO-JA-Ile + 2 H2O in the cytosol. RXN-18479, no gene assigned.
- (3R, 7S)-12CHO-JA-Ile + NADPH + oxygen => NADP+ + (3R, 7S)-12COOH-JA-Ile + H2O + H+ in the cytosol. RXN-18480, no gene assigned.